A KEGG organism pathway
Organism: Astur gentilis (Northern goshawk) (Eukaryotes > Animals > Birds > Accipitriformes)
The steps and any description are KEGG's general ones. This genome's genes are matched to them by orthology.
Only part of this genome's gene assignments is listed here. (part 4 of 14)

## Reaction sequence 30
(4) 2,5-Diamino-6-(5'-triphosphoryl-3',4'-trihydroxy-2'-oxopentyl)-amino-4-oxopyrimidine <=> 7,8-Dihydroneopterin 3'-triphosphate. 7,8-Dihydroneopterin 3'-triphosphate + H2O <=> 2,5-Diamino-6-(5'-triphosphoryl-3',4'-trihydroxy-2'-oxopentyl)-amino-4-oxopyrimidine (R04639, EC 3.5.4.16). Catalysed by GTP cyclohydrolase IA: GCH1.
(5) 7,8-Dihydroneopterin 3'-triphosphate <=> 6-Pyruvoyltetrahydropterin. 7,8-Dihydroneopterin 3'-triphosphate <=> 6-Pyruvoyltetrahydropterin + Triphosphate (R04286, EC 4.2.3.12). Catalysed by 6-pyruvoyltetrahydropterin/6-carboxytetrahydropterin synthase: PTS (126038206).
(6) 6-Pyruvoyltetrahydropterin <=> Tetrahydrobiopterin. Tetrahydrobiopterin + 2 NADP+ <=> 6-Pyruvoyltetrahydropterin + 2 NADPH + 2 H+ (R08208, EC 1.1.1.153). Catalysed by sepiapterin reductase: SPR (126036322).

## Reaction sequence 31
(1) UDP <=> dUDP. Reaction R02018 (RRM1, RRM2, RRM2B), as in step 7 of reaction sequence 15.
(2) dUDP <=> dUTP. Reaction R02331 (NME4, NME3, 126043298, 126043300, NME6, NME7, AK9), as in step 8 of reaction sequence 15.
(3) dUTP <=> dUMP. dUTP + H2O <=> dUMP + Diphosphate (R02100, EC 3.6.1.23). Catalysed by dUTP diphosphatase: DUT (126043708).
(4) dUMP <=> dTMP. dUMP + 5,10-Methylenetetrahydrofolate <=> Dihydrofolate + dTMP (R02101, EC 2.1.1.45). Catalysed by thymidylate synthase: TYMS (126050726).
(5) dTMP <=> dTDP. ATP + dTMP <=> ADP + dTDP (R02094, EC 2.7.4.9). Catalysed by dTMP kinase: DTYMK (126039983).
(6) dTDP <=> dTTP. ATP + dTDP <=> ADP + dTTP (R02093, EC 2.7.4.6). Catalysed by nucleoside-diphosphate kinase: NME4, NME3, 126043298, 126043300, NME6, NME7; adenylate/nucleoside-diphosphate kinase: AK9.

## Reaction sequence 32
(1) Pregnenolone <=> 17alpha-Hydroxypregnenolone. Reaction R03783 (CYP17A1), as in step 1 of reaction sequence 27.
(2) 17alpha-Hydroxypregnenolone <=> Dehydroepiandrosterone. Reaction R08517 (CYP17A1), as in step 2 of reaction sequence 27.
(3) Dehydroepiandrosterone <=> Androstenedione. Reaction R01837 (126049087), as in step 3 of reaction sequence 27.
(4) Androstenedione <=> Testosterone. Testosterone + NAD+ <=> Androstenedione + NADH + H+ (R01836, EC 1.1.1.239). Catalysed by 17beta-estradiol 17-dehydrogenase / 3alpha(17beta)-hydroxysteroid dehydrogenase (NAD+): HSD17B2 (126040701); 17beta-estradiol 17-dehydrogenase / 3alpha(17beta)-hydroxysteroid dehydrogenase (NAD+) / 3-oxoacyl-[acyl-carrier protein] reductase alpha subunit: HSD17B8 (126034979). Alternatively: Testosterone + NADP+ <=> Androstenedione + NADPH + H+ (R01838, EC 1.1.1.64). Catalysed by testosterone 17beta-dehydrogenase (NADP+): HSD17B3 (126035888).
(5) Testosterone <=> Dihydrotestosterone. Dihydrotestosterone + NADP+ <=> Testosterone + NADPH + H+ (R02497, EC 1.3.1.22). Catalysed by 3-oxo-5-alpha-steroid 4-dehydrogenase 1: SRD5A1 (126048572); 3-oxo-5-alpha-steroid 4-dehydrogenase 2: SRD5A2 (126051524); 3-oxo-5-alpha-steroid 4-dehydrogenase 3 / polyprenol reductase: SRD5A3 (126051928).

## Reaction sequence 33
(1) Ammonia <=> Carbamoyl phosphate. 2 ATP + Ammonia + CO2 + H2O <=> 2 ADP + Orthophosphate + Carbamoyl phosphate (R00149, EC 6.3.4.16). Catalysed by carbamoyl-phosphate synthase (ammonia): CPS1 (126039478).
(2) Carbamoyl phosphate + L-Ornithine <=> L-Citrulline. Carbamoyl phosphate + L-Ornithine <=> Orthophosphate + L-Citrulline (R01398, EC 2.1.3.3). Catalysed by ornithine carbamoyltransferase: OTC (126053308).
(3) L-Citrulline + L-Aspartate <=> N-(L-Arginino)succinate. ATP + L-Citrulline + L-Aspartate <=> AMP + Diphosphate + N-(L-Arginino)succinate (R01954, EC 6.3.4.5). Catalysed by argininosuccinate synthase: ASS1 (126052323).
(4) N-(L-Arginino)succinate <=> L-Arginine + Fumarate. N-(L-Arginino)succinate <=> Fumarate + L-Arginine (R01086, EC 4.3.2.1). Catalysed by argininosuccinate lyase: 126039123.
(5) L-Arginine <=> L-Ornithine + Urea. L-Arginine + H2O <=> L-Ornithine + Urea (R00551, EC 3.5.3.1). Catalysed by arginase: ARG2 (126049526).

## Reaction sequence 34
(1) IMP <=> Xanthosine 5'-phosphate. IMP + NAD+ + H2O <=> Xanthosine 5'-phosphate + NADH + H+ (R01130, EC 1.1.1.205). Catalysed by IMP dehydrogenase: IMPDH1 (126044303), IMPDH2 (126049671).
(2) Xanthosine 5'-phosphate <=> GMP. ATP + Xanthosine 5'-phosphate + Ammonia <=> AMP + Diphosphate + GMP (R01230, EC 6.3.5.2). Catalysed by GMP synthase (glutamine-hydrolysing): GMPS (126039366). Alternatively: ATP + Xanthosine 5'-phosphate + L-Glutamine + H2O <=> AMP + Diphosphate + GMP + L-Glutamate (R01231, EC 6.3.5.2). Catalysed by GMP synthase (glutamine-hydrolysing): GMPS.
(3) GMP <=> GDP. ATP + GMP <=> ADP + GDP (R00332, EC 2.7.4.8). Catalysed by guanylate kinase: GUK1 (126037991).
(4) GDP <=> GTP. ATP + GDP <=> ADP + GTP (R00330, EC 2.7.4.6). Catalysed by nucleoside-diphosphate kinase: NME4, NME3, 126043298, 126043300, NME6, NME7; adenylate/nucleoside-diphosphate kinase: AK9.

## Reaction sequence 35
(1) UMP <=> UDP. ATP + UMP <=> ADP + UDP (R00158, EC 2.7.4.14). Catalysed by UMP-CMP kinase: CMPK1 (126041557); UMP-CMP kinase 2, mitochondrial: CMPK2 (126046319).
(2) UDP <=> UTP. ATP + UDP <=> ADP + UTP (R00156, EC 2.7.4.6). Catalysed by nucleoside-diphosphate kinase: NME4, NME3, 126043298, 126043300, NME6, NME7; adenylate/nucleoside-diphosphate kinase: AK9.
(3) UTP <=> CTP. ATP + UTP + Ammonia <=> ADP + Orthophosphate + CTP (R00571, EC 6.3.4.2). Catalysed by CTP synthase: CTPS1 (126046864), CTPS2 (126052880). Alternatively: ATP + UTP + L-Glutamine + H2O <=> ADP + Orthophosphate + CTP + L-Glutamate (R00573, EC 6.3.4.2). Catalysed by CTP synthase: CTPS1, CTPS2.
(4) CTP <=> CDP. ATP + CDP <=> ADP + CTP (R00570, EC 2.7.4.6). Catalysed by nucleoside-diphosphate kinase: NME4, NME3, 126043298, 126043300, NME6, NME7; adenylate/nucleoside-diphosphate kinase: AK9.

## Reaction sequence 36
(1) Tetrahydrofolate <=> 5,10-Methylenetetrahydrofolate. 5,10-Methylenetetrahydrofolate + Glycine + H2O <=> Tetrahydrofolate + L-Serine (R00945, EC 2.1.2.1). Catalysed by glycine hydroxymethyltransferase: SHMT1 (126034237), SHMT2 (126046781).
(2) 5,10-Methylenetetrahydrofolate <=> 5,10-Methenyltetrahydrofolate. 5,10-Methylenetetrahydrofolate + NADP+ <=> 5,10-Methenyltetrahydrofolate + NADPH (R01220, EC 1.5.1.5). Catalysed by methylenetetrahydrofolate dehydrogenase (NADP+) / methenyltetrahydrofolate cyclohydrolase / formyltetrahydrofolate synthetase: MTHFD1 (126050660). Alternatively: 5,10-Methylenetetrahydrofolate + NAD+ <=> 5,10-Methenyltetrahydrofolate + NADH (R01218, EC 1.5.1.15). Catalysed by methylenetetrahydrofolate dehydrogenase(NAD+) / 5,10-methenyltetrahydrofolate cyclohydrolase: MTHFD2L (126044745), MTHFD2 (126051739).
(3) 5,10-Methenyltetrahydrofolate <=> 10-Formyltetrahydrofolate. 5,10-Methenyltetrahydrofolate + H2O <=> 10-Formyltetrahydrofolate + H+ (R01655, EC 3.5.4.9). Catalysed by methylenetetrahydrofolate dehydrogenase (NADP+) / methenyltetrahydrofolate cyclohydrolase / formyltetrahydrofolate synthetase: MTHFD1; methylenetetrahydrofolate dehydrogenase(NAD+) / 5,10-methenyltetrahydrofolate cyclohydrolase: MTHFD2L, MTHFD2.
(4) 10-Formyltetrahydrofolate <=> Tetrahydrofolate. Tetrahydrofolate + Formate + ATP <=> ADP + Orthophosphate + 10-Formyltetrahydrofolate (R00943, EC 6.3.4.3). Catalysed by methylenetetrahydrofolate dehydrogenase (NADP+) / methenyltetrahydrofolate cyclohydrolase / formyltetrahydrofolate synthetase: MTHFD1; monofunctional C1-tetrahydrofolate synthase, mitochondrial: MTHFD1L (126038875).

## Reaction sequence 37
(1) L-Tyrosine <=> 3,4-Dihydroxy-L-phenylalanine. L-Tyrosine + Oxygen <=> 3,4-Dihydroxy-L-phenylalanine + H2O (R00731, EC 1.14.18.1). Catalysed by tyrosinase: TYR (126048436). Alternatively: Tetrahydrobiopterin + L-Tyrosine + Oxygen <=> 3,4-Dihydroxy-L-phenylalanine + Dihydrobiopterin + H2O (R01815, EC 1.14.16.2). Catalysed by tyrosine 3-monooxygenase: TH (126047017), 126048030.
(2) 3,4-Dihydroxy-L-phenylalanine <=> Dopamine. 3,4-Dihydroxy-L-phenylalanine <=> Dopamine + CO2 (R02080, EC 4.1.1.28). Catalysed by aromatic-L-amino-acid/L-tryptophan decarboxylase: DDC (126051200).
(3) Dopamine <=> L-Noradrenaline. Dopamine + 2 Ascorbate + Oxygen <=> L-Noradrenaline + 2 Monodehydroascorbate + H2O (R02535, EC 1.14.17.1). Catalysed by dopamine beta-monooxygenase: DBH (126052377).
(4) L-Noradrenaline <=> L-Adrenaline. S-Adenosyl-L-methionine + L-Noradrenaline <=> S-Adenosyl-L-homocysteine + L-Adrenaline (R02533, EC 2.1.1.28). Catalysed by phenylethanolamine N-methyltransferase: PNMT (126038632).

## Reaction sequence 38
(1) Palmitoyl-CoA <=> 3-Dehydrosphinganine. Palmitoyl-CoA + L-Serine <=> 3-Dehydrosphinganine + CoA + CO2 (R01281, EC 2.3.1.50). Catalysed by serine palmitoyltransferase: SPTLC3 (126039007), SPTLC2 (126049257).
(2) 3-Dehydrosphinganine <=> Sphinganine. Sphinganine + NADP+ <=> 3-Dehydrosphinganine + NADPH + H+ (R02978, EC 1.1.1.102). Catalysed by 3-dehydrosphinganine reductase: KDSR (126048613).
(3) Sphinganine <=> Dihydroceramide. Acyl-CoA + Sphinganine <=> CoA + Dihydroceramide (R06517, EC 2.3.1.291, 2.3.1.297, 2.3.1.298, 2.3.1.299). Catalysed by sphingoid base N-stearoyltransferase: CERS1 (126042098); sphingoid base N-palmitoyltransferase: CERS6 (126043408), CERS5 (126046295); very-long-chain ceramide synthase: CERS2 (126040316), 126042158; very-long-chain ceramide synthase / ultra-long-chain ceramide synthase: CERS3 (126043385).
(4) Dihydroceramide <=> N-Acylsphingosine. Dihydroceramide + 2 Ferrocytochrome b5 + Oxygen + 2 H+ <=> N-Acylsphingosine + 2 Ferricytochrome b5 + 2 H2O (R06519, EC 1.14.19.17). Catalysed by sphingolipid 4-desaturase/C4-monooxygenase: DEGS2 (126050707), DEGS1 (126052677).
(5) N-Acylsphingosine <=> Sphingosine. N-Acylsphingosine + H2O <=> Fatty acid + Sphingosine (R01494, EC 3.5.1.23). Catalysed by alkaline ceramidase: ACER2 (126036586), ACER1 (126041976); acid ceramidase: ASAH1 (126037467); neutral ceramidase: 126042669.

## Reaction sequence 39
(1) (Glc)3 (GlcNAc)2 (Man)9 (Asn)1 <=> (Glc)2 (GlcNAc)2 (Man)9 (Asn)1. H2O + G00009 <=> beta-D-Glucose + G00171 (R05979, EC 3.2.1.106). Catalysed by mannosyl-oligosaccharide glucosidase: MOGS (126036183).
(2) (Glc)2 (GlcNAc)2 (Man)9 (Asn)1 <=> (Glc)1 (GlcNAc)2 (Man)9 (Asn)1. H2O + G00171 <=> D-Glucose + G00010 (R05980, EC 3.2.1.207). Catalysed by mannosyl-oligosaccharide alpha-1,3-glucosidase: GANAB (126053396).
(3) (Glc)1 (GlcNAc)2 (Man)9 (Asn)1 <=> (GlcNAc)2 (Man)9 (Asn)1. H2O + G00010 <=> D-Glucose + G00011 (R05981, EC 3.2.1.207). Catalysed by mannosyl-oligosaccharide alpha-1,3-glucosidase: GANAB.
(4) (GlcNAc)2 (Man)9 (Asn)1 <=> (GlcNAc)2 (Man)8 (Asn)1. H2O + G00011 <=> D-Mannose + G10694 (R06722, EC 3.2.1.209). Catalysed by endoplasmic reticulum Man9GlcNAc2 1,2-alpha-mannosidase: MAN1B1 (126052501).
(5) (GlcNAc)2 (Man)8 (Asn)1 <=> (GlcNAc)2 (Man)5 (Asn)1. G10694 + 3 H2O <=> G00012 + 3 D-Mannose (R12479, EC 3.2.1.113). Catalysed by mannosyl-oligosaccharide alpha-1,2-mannosidase: MAN1A1 (126046027), MAN1C1 (126047359), MAN1A2 (126049007).

## Reaction sequence 40 (genes listed for only part of it)
(1) Keratan sulfate <=> (Gal)2 (GlcNAc)2 (S)3. Reaction R07805.
(2) (Gal)2 (GlcNAc)2 (S)3 <=> (Gal)2 (GlcNAc)2 (S)2. G01945 + H2O <=> G01977 + Sulfate (R07806, EC 3.1.6.4). Catalysed by N-acetylgalactosamine-6-sulfatase: GALNS (126041141).
(3) (Gal)2 (GlcNAc)2 (S)2 <=> (Gal)1 (GlcNAc)2 (S)2. G01977 + H2O <=> G13073 + D-Galactose (R07807, EC 3.2.1.23). Catalysed by beta-galactosidase: GLB1 (126045762).
(4) (Gal)1 (GlcNAc)2 (S)2 <=> (Gal)1 (GlcNAc)2 (S)1. G13073 + H2O <=> G13074 + Sulfate (R07808, EC 3.1.6.14). Catalysed by N-acetylglucosamine-6-sulfatase: GNS.
(5) (Gal)1 (GlcNAc)2 (S)1 <=> (Gal)1 (GlcNAc)1 (S)1. G13074 + H2O <=> G01391 + N-Acetyl-D-glucosamine (R07809, EC 3.2.1.52). Catalysed by hexosaminidase: HEXB (126035772), HEXA (126043846).
  Alternative to steps 4-5: (Gal)1 (GlcNAc)2 (S)2 <=> (Gal)1 (GlcNAc)1 (S)1. G13073 + H2O <=> G01391 + N-Acetyl-D-glucosamine 6-sulfate (R07810, EC 3.2.1.52). Catalysed by hexosaminidase: HEXB, HEXA.

## Reaction sequence 41
(1) GTP <=> (8S)-3',8-Cyclo-7,8-dihydroguanosine 5'-triphosphate. GTP + S-Adenosyl-L-methionine + Reduced acceptor <=> (8S)-3',8-Cyclo-7,8-dihydroguanosine 5'-triphosphate + 5'-Deoxyadenosine + L-Methionine + Acceptor (R09394, EC 4.1.99.22). Catalysed by GTP 3',8-cyclase / cyclic pyranopterin monophosphate synthase: MOCS1 (126052693).
(2) (8S)-3',8-Cyclo-7,8-dihydroguanosine 5'-triphosphate <=> Precursor Z. (8S)-3',8-Cyclo-7,8-dihydroguanosine 5'-triphosphate + H2O <=> Precursor Z + Diphosphate (R11372, EC 4.6.1.17). Catalysed by GTP 3',8-cyclase / cyclic pyranopterin monophosphate synthase: MOCS1.
(3) Precursor Z <=> Molybdopterin. Precursor Z + 2 Thiocarboxy-[sulfur-carrier protein] <=> Molybdopterin + 2 Sulfur-carrier protein (R09395, EC 2.8.1.12). Catalysed by molybdopterin synthase catalytic subunit: 126036439.
(4) Molybdopterin <=> Adenylated molybdopterin. ATP + Molybdopterin <=> Diphosphate + Adenylated molybdopterin (R09726, EC 2.7.7.75). Catalysed by gephyrin: GPHN (126049303).
(5) Adenylated molybdopterin <=> Molybdoenzyme molybdenum cofactor. Adenylated molybdopterin + Molybdate <=> Molybdoenzyme molybdenum cofactor + AMP + H2O (R09735, EC 2.10.1.1). Catalysed by gephyrin: GPHN.

## Reaction sequence 42
(1) GMP <=> Guanosine. GMP + H2O <=> Guanosine + Orthophosphate (R01227, EC 3.1.3.5). Catalysed by 5'-nucleotidase: NT5M, NT5C2, NT5C, NT5C1B, 126047290, NT5C1A, 126051488; 5'-nucleotidase: NT5E.
(2) Guanosine <=> Guanine. Guanosine + Orthophosphate <=> Guanine + alpha-D-Ribose 1-phosphate (R02147, EC 2.4.2.1). Catalysed by purine-nucleoside phosphorylase: PNP; purine-nucleoside/S-methyl-5'-thioadenosine phosphorylase / adenosine deaminase: LACC1.
(3) Guanine <=> Xanthine. Guanine + H2O <=> Xanthine + Ammonia (R01676, EC 3.5.4.3). Catalysed by guanine deaminase: GDA (126036114).
(4) Xanthine <=> Urate. Reaction R02103 (XDH), as in step 7 of reaction sequence 14. Alternatively: Reaction R02107 (XDH), as in step 7 of reaction sequence 14.

## Reaction sequence 43 (genes listed for only part of it)
(1) UDP-N-acetyl-alpha-D-glucosamine <=> N-Acetyl-D-mannosamine. UDP-N-acetyl-alpha-D-glucosamine + H2O <=> N-Acetyl-D-mannosamine + UDP (R00414, EC 3.2.1.183). Catalysed by bifunctional UDP-N-acetylglucosamine 2-epimerase / N-acetylmannosamine kinase: GNE (126036480).
(2) N-Acetyl-D-mannosamine <=> N-Acetyl-D-mannosamine 6-phosphate. ATP + N-Acetyl-D-mannosamine <=> ADP + N-Acetyl-D-mannosamine 6-phosphate (R02705, EC 2.7.1.60). Catalysed by bifunctional UDP-N-acetylglucosamine 2-epimerase / N-acetylmannosamine kinase: GNE.
(3) N-Acetyl-D-mannosamine 6-phosphate <=> N-Acetylneuraminate 9-phosphate. N-Acetylneuraminate 9-phosphate + Orthophosphate <=> N-Acetyl-D-mannosamine 6-phosphate + Phosphoenolpyruvate + H2O (R04435, EC 2.5.1.56, 2.5.1.57). Catalysed by sialic acid synthase: NANS (126036494).
(4) N-Acetylneuraminate 9-phosphate <=> N-Acetylneuraminate. N-Acetylneuraminate 9-phosphate + H2O <=> N-Acetylneuraminate + Orthophosphate (R01805, EC 3.1.3.29). Catalysed by N-acylneuraminate-9-phosphatase: NANP (126051776).
(5) N-Acetylneuraminate <=> CMP-N-acetylneuraminate. CTP + N-Acetylneuraminate <=> Diphosphate + CMP-N-acetylneuraminate (R01117, EC 2.7.7.43). Catalysed by N-acylneuraminate/3-deoxy-D-glycero-D-galacto-nononate cytidylyltransferase: CMAS (126047784).
(6) CMP-N-acetylneuraminate <=> CMP-N-glycoloylneuraminate. Reaction R01115.

## Reaction sequence 44
(1) L-Tyrosine <=> 3-Iodo-L-tyrosine. Hydroiodic acid + 3-Iodo-L-tyrosine <=> Iodine + L-Tyrosine (R03539, EC 1.11.1.8). Catalysed by thyroid peroxidase: TPO (126046400).
(2) 3-Iodo-L-tyrosine <=> 3,5-Diiodo-L-tyrosine. Hydroiodic acid + 3,5-Diiodo-L-tyrosine <=> 3-Iodo-L-tyrosine + Iodine (R03973, EC 1.11.1.8). Catalysed by thyroid peroxidase: TPO.
(3) 3,5-Diiodo-L-tyrosine <=> Triiodothyronine. 3-Iodo-L-tyrosine + 3,5-Diiodo-L-tyrosine + Hydrogen peroxide <=> Triiodothyronine + Dehydroalanine + 2 H2O (R03953, EC 1.11.1.8). Catalysed by thyroid peroxidase: TPO.
(4) From the product of step 2: 3,5-Diiodo-L-tyrosine <=> Thyroxine. 2 3,5-Diiodo-L-tyrosine + Hydrogen peroxide <=> Thyroxine + Dehydroalanine + 2 H2O (R03208, EC 1.11.1.8). Catalysed by thyroid peroxidase: TPO.

## Reaction sequence 45
(1) L-Methionine <=> S-Adenosyl-L-methionine. Reaction R00177 (126036492, MAT1A, MAT2B, MAT2A), as in step 1 of reaction sequence 11.
(2) S-Adenosyl-L-methionine <=> S-Adenosyl-L-homocysteine. S-Adenosyl-L-methionine + DNA cytosine <=> S-Adenosyl-L-homocysteine + 5-Methylcytosine in DNA (R04858, EC 2.1.1.37). Catalysed by DNA (cytosine-5)-methyltransferase 1: DNMT1 (126043177); DNA (cytosine-5)-methyltransferase 3: DNMT3B (126045422), DNMT3A (126046238).
(3) S-Adenosyl-L-homocysteine <=> L-Homocysteine. S-Adenosyl-L-homocysteine + H2O <=> Adenosine + L-Homocysteine (R00192, EC 3.13.2.1). Catalysed by adenosylhomocysteinase: AHCYL2 (126044342), AHCY (126045904), AHCYL1 (126052227).
(4) L-Serine + L-Homocysteine <=> L-Cystathionine. L-Serine + L-Homocysteine <=> L-Cystathionine + H2O (R01290, EC 4.2.1.22). Catalysed by cystathionine beta-synthase: 126053264, 126053265.

## Reaction sequence 46
(1) IMP <=> N6-(1,2-Dicarboxyethyl)-AMP. GTP + IMP + L-Aspartate <=> GDP + Orthophosphate + N6-(1,2-Dicarboxyethyl)-AMP (R01135, EC 6.3.4.4). Catalysed by adenylosuccinate synthase: ADSS1 (126050517), ADSS2 (126051580).
(2) N6-(1,2-Dicarboxyethyl)-AMP <=> AMP. N6-(1,2-Dicarboxyethyl)-AMP <=> Fumarate + AMP (R01083, EC 4.3.2.2). Catalysed by adenylosuccinate lyase: ADSL.
(3) AMP => ADP. ATP + AMP <=> 2 ADP (R00127, EC 2.7.4.3). Catalysed by adenylate kinase: AK5 (126042023), AK4 (126042379), AK2 (126046814), AK7 (126050639), AK1 (126052058), AK8 (126052279); adenylate kinase: AK6 (126035992); adenylate/nucleoside-diphosphate kinase: AK9. Alternatively: Nucleoside triphosphate + AMP <=> NDP + ADP (R00333, EC 2.7.4.10). Catalysed by nucleoside-triphosphate--adenylate kinase: AK3 (126035987).
(4) ADP <=> ATP. ATP + NDP <=> ADP + Nucleoside triphosphate (R00331, EC 2.7.4.6). Catalysed by nucleoside-diphosphate kinase: NME4, NME3, 126043298, 126043300, NME6, NME7; adenylate/nucleoside-diphosphate kinase: AK9.

## Reaction sequence 47
(1) 1-Phosphatidyl-D-myo-inositol <=> 1-Phosphatidyl-1D-myo-inositol 4-phosphate. ATP + 1-Phosphatidyl-D-myo-inositol <=> ADP + 1-Phosphatidyl-1D-myo-inositol 4-phosphate (R03361, EC 2.7.1.67). Catalysed by phosphatidylinositol 4-kinase A: PI4KA (126040181); phosphatidylinositol 4-kinase type 2: PI4K2B (126036111), PI4K2A (126042961); phosphatidylinositol 4-kinase B: PI4KB (126040971).
(2) 1-Phosphatidyl-1D-myo-inositol 4-phosphate <=> 1-Phosphatidyl-D-myo-inositol 4,5-bisphosphate. ATP + 1-Phosphatidyl-1D-myo-inositol 4-phosphate <=> ADP + 1-Phosphatidyl-D-myo-inositol 4,5-bisphosphate (R03469, EC 2.7.1.68). Catalysed by 1-phosphatidylinositol-4-phosphate 5-kinase: PIP5K1B (126036217), PIP5K1A (126040974), PIP5K1C (126042080).
(3) 1-Phosphatidyl-D-myo-inositol 4,5-bisphosphate <=> D-myo-Inositol 1,4,5-trisphosphate. 1-Phosphatidyl-D-myo-inositol 4,5-bisphosphate + H2O <=> D-myo-Inositol 1,4,5-trisphosphate + 1,2-Diacyl-sn-glycerol (R03435, EC 3.1.4.11). Catalysed by phosphatidylinositol phospholipase C, gamma-1: PLCG1 (126045429), 126049489; phosphatidylinositol phospholipase C, delta: PLCD1 (126037842), PLCD3 (126038786), PLCD4 (126044536); phosphatidylinositol phospholipase C, beta: PLCB3 (126034086), PLCB1 (126038741), PLCB4 (126038742), PLCB2 (126047421); phosphatidylinositol phospholipase C, gamma-2: PLCG2 (126040423); phosphatidylinositol phospholipase C, epsilon: PLCE1 (126042468); phosphatidylinositol phospholipase C, zeta: PLCZ1 (126047693); phosphatidylinositol phospholipase C, eta: PLCH1 (126039701), PLCH2 (126043317).
(4) D-myo-Inositol 1,4,5-trisphosphate <=> 1D-myo-Inositol 1,3,4,5-tetrakisphosphate. ATP + D-myo-Inositol 1,4,5-trisphosphate <=> ADP + 1D-myo-Inositol 1,3,4,5-tetrakisphosphate (R03433, EC 2.7.1.127). Catalysed by 1D-myo-inositol-triphosphate 3-kinase: ITPKA (126049215), ITPKB (126052656).

## Reaction sequence 48
(1) 1D-myo-Inositol 1,3,4,5-tetrakisphosphate <=> 1D-myo-Inositol 1,3,4-trisphosphate. 1D-myo-Inositol 1,3,4,5-tetrakisphosphate + H2O <=> 1D-myo-Inositol 1,3,4-trisphosphate + Orthophosphate (R03430, EC 3.1.3.56). Catalysed by inositol polyphosphate 5-phosphatase INPP5A: INPP5A (126043240); inositol polyphosphate 5-phosphatase INPP5J/K: INPP5K (126039132), INPP5J (126041107).
(2) 1D-myo-Inositol 1,3,4-trisphosphate <=> D-myo-Inositol 3,4-bisphosphate. 1D-myo-Inositol 1,3,4-trisphosphate + H2O <=> D-myo-Inositol 3,4-bisphosphate + Orthophosphate (R03427, EC 3.1.3.57). Catalysed by inositol polyphosphate 1-phosphatase: CD63 (126046452).
(3) D-myo-Inositol 3,4-bisphosphate <=> 1D-myo-Inositol 3-phosphate. D-myo-Inositol 3,4-bisphosphate + H2O <=> 1D-myo-Inositol 3-phosphate + Orthophosphate (R04372, EC 3.1.3.66). Catalysed by inositol polyphosphate-4-phosphatase: INPP4B (126044673), INPP4A (126052993).
(4) 1D-myo-Inositol 3-phosphate <=> myo-Inositol. 1D-myo-Inositol 3-phosphate + H2O <=> myo-Inositol + Orthophosphate (R01187, EC 3.1.3.25). Catalysed by myo-inositol-1(or 4)-monophosphatase: IMPA1 (126048400), IMPA2 (126051277).

## Reaction sequence 49
(1) [Protein]-L-serine <=> (Xyl)1 (Ser)1. UDP-D-xylose + [Protein]-L-serine <=> UDP + G00154 (R05925, EC 2.4.2.26). Catalysed by protein xylosyltransferase: XYLT1 (126034245), XYLT2 (126043526).
(2) (Xyl)1 (Ser)1 <=> (Gal)1 (Xyl)1 (Ser)1. UDP-D-galactose + G00154 <=> UDP + G00155 (R05926, EC 2.4.1.133). Catalysed by xylosylprotein 4-beta-galactosyltransferase: B4GALT7 (126051081).
(3) (Gal)1 (Xyl)1 (Ser)1 <=> (Gal)2 (Xyl)1 (Ser)1. UDP-D-galactose + G00155 <=> UDP + G00156 (R05927, EC 2.4.1.134). Catalysed by galactosylxylosylprotein 3-beta-galactosyltransferase: B3GALT6 (126041894).
(4) (Gal)2 (Xyl)1 (Ser)1 <=> (Gal)2 (GlcA)1 (Xyl)1 (Ser)1. UDP-D-glucuronate + G00156 <=> UDP + G00157 (R05928, EC 2.4.1.135). Catalysed by galactosylgalactosylxylosylprotein 3-beta-glucuronosyltransferase 3: B3GAT3 (126033863).

## Reaction sequence 50
(1) L-Tryptophan <=> 5-Hydroxy-L-tryptophan. Tetrahydrobiopterin + L-Tryptophan + Oxygen <=> 5-Hydroxy-L-tryptophan + Dihydrobiopterin + H2O (R01814, EC 1.14.16.4). Catalysed by tryptophan 5-monooxygenase: TPH2 (126034393), TPH1 (126047373).
(2) 5-Hydroxy-L-tryptophan <=> Serotonin. 5-Hydroxy-L-tryptophan <=> Serotonin + CO2 (R02701, EC 4.1.1.28). Catalysed by aromatic-L-amino-acid/L-tryptophan decarboxylase: DDC.
(3) Serotonin <=> N-Acetylserotonin. Acetyl-CoA + Serotonin <=> CoA + N-Acetylserotonin (R02911, EC 2.3.1.87). Catalysed by arylalkylamine N-acetyltransferase: AANAT (126044047).
(4) N-Acetylserotonin <=> Melatonin. S-Adenosyl-L-methionine + N-Acetylserotonin <=> S-Adenosyl-L-homocysteine + Melatonin (R03130, EC 2.1.1.4). Catalysed by acetylserotonin O-methyltransferase: ASMT (126053045).

## Reaction sequence 51 (genes listed for only part of it)
(1) L-Histidine <=> Urocanate. L-Histidine <=> Urocanate + Ammonia (R01168, EC 4.3.1.3). Catalysed by histidine ammonia-lyase: HAL (126034445).
(2) Urocanate <=> 4-Imidazolone-5-propanoate. 4-Imidazolone-5-propanoate <=> Urocanate + H2O (R02914, EC 4.2.1.49). Catalysed by urocanate hydratase: UROC1 (126049714).
(3) 4-Imidazolone-5-propanoate <=> N-Formimino-L-glutamate. 4-Imidazolone-5-propanoate + H2O <=> N-Formimino-L-glutamate (R02288, EC 3.5.2.7). Catalysed by imidazolonepropionase: AMDHD1 (126034453).
(4) N-Formimino-L-glutamate <=> N-Formyl-L-glutamate. Reaction R02286.
(5) N-Formyl-L-glutamate <=> L-Glutamate. Reaction R00525.
  Alternative to steps 4-5: N-Formimino-L-glutamate <=> L-Glutamate. 5-Formiminotetrahydrofolate + L-Glutamate <=> Tetrahydrofolate + N-Formimino-L-glutamate (R02287, EC 2.1.2.5). Catalysed by glutamate formiminotransferase / formiminotetrahydrofolate cyclodeaminase: FTCD (126045515).

## Reaction sequence 52
(1) Glycine + Lipoylprotein <=> [Protein]-S8-aminomethyldihydrolipoyllysine + CO2 (R03425, EC 1.4.4.2). Catalysed by glycine cleavage system P protein (glycine dehydrogenase): GLDC (126035794).
(2) [Protein]-S8-aminomethyldihydrolipoyllysine + Tetrahydrofolate <=> Dihydrolipoylprotein + 5,10-Methylenetetrahydrofolate + Ammonia (R04125, EC 2.1.2.10). Catalysed by glycine cleavage system T protein (aminomethyltransferase): AMT (126049836).
(3) Dihydrolipoylprotein <=> Lipoylprotein. Dihydrolipoylprotein + NAD+ <=> Lipoylprotein + NADH + H+ (R03815, EC 1.8.1.4). Catalysed by dihydrolipoyl dehydrogenase: DLD.
(4) From the substrate of step 2: Glycine + Tetrahydrofolate <=> Ammonia + 5,10-Methylenetetrahydrofolate. Glycine + Tetrahydrofolate + NAD+ <=> 5,10-Methylenetetrahydrofolate + Ammonia + CO2 + NADH + H+ (R01221, EC 1.4.1.27). Catalysed by glycine cleavage system P protein (glycine dehydrogenase): GLDC; dihydrolipoyl dehydrogenase: DLD; glycine cleavage system T protein (aminomethyltransferase): AMT; glycine cleavage system H protein: GCSH (126041247).

## Reaction sequence 53
(1) D-Galactose <=> alpha-D-Galactose (R10619, EC 5.1.3.3). Catalysed by aldose 1-epimerase: GALM (126046034).
(2) alpha-D-Galactose <=> alpha-D-Galactose 1-phosphate. ATP + alpha-D-Galactose <=> ADP + alpha-D-Galactose 1-phosphate (R01092, EC 2.7.1.6). Catalysed by galactokinase: GALK1 (126043921).
(3) alpha-D-Galactose 1-phosphate + UDP-glucose <=> UDP-alpha-D-galactose + D-Glucose 1-phosphate. UDP-glucose + alpha-D-Galactose 1-phosphate <=> D-Glucose 1-phosphate + UDP-alpha-D-galactose (R00955, EC 2.7.7.12). Catalysed by UDPglucose--hexose-1-phosphate uridylyltransferase: 126035347, GALT (126036361).
(4) UDP-alpha-D-galactose <=> UDP-glucose. UDP-glucose <=> UDP-alpha-D-galactose (R00291, EC 5.1.3.2). Catalysed by UDP-glucose 4-epimerase: GALE (126047075).

## Reaction sequence 54
(1) N-Acylsphingosine <=> Galactosylceramide. UDP-alpha-D-galactose + N-Acylsphingosine <=> UDP + Galactosylceramide (R01500, EC 2.4.1.47). Catalysed by ceramide galactosyltransferase: 126042735, UGT8 (126044880).
(2) Galactosylceramide <=> Sulfatide. 3'-Phosphoadenylyl sulfate + Galactosylceramide <=> Adenosine 3',5'-bisphosphate + Sulfatide (R04017, EC 2.8.2.11). Catalysed by galactosylceramide sulfotransferase: GAL3ST1 (126040199).
(3) New starting compound: 1-Alkyl-2-acylglycerol <=> Galactosyl-1-alkyl-2-acylglycerol. 1-Alkyl-2-acylglycerol + UDP-alpha-D-galactose <=> Galactosyl-1-alkyl-2-acylglycerol + UDP (R10804, EC 2.4.1.47). Catalysed by ceramide galactosyltransferase: 126042735, UGT8.
(4) Galactosyl-1-alkyl-2-acylglycerol <=> Seminolipid. 3'-Phosphoadenylyl sulfate + Galactosyl-1-alkyl-2-acylglycerol <=> Adenosine 3',5'-bisphosphate + Seminolipid (R10805, EC 2.8.2.11). Catalysed by galactosylceramide sulfotransferase: GAL3ST1.

## Reaction sequence 55 (genes listed for only part of it)
(1) Dermatan sulfate <=> (GalNAc)2 (GlcA)1 (LIdoA)1 (S)3. Reaction R07820.
(2) (GalNAc)2 (GlcA)1 (LIdoA)1 (S)3 <=> (GalNAc)2 (GlcA)1 (LIdoA)1 (S)2. G13041 + H2O <=> G13042 + Sulfate (R07821, EC 3.1.6.13). Catalysed by iduronate 2-sulfatase: IDS.
(3) (GalNAc)2 (GlcA)1 (LIdoA)1 (S)2 <=> (GalNAc)2 (GlcA)1 (S)2. G13042 + H2O <=> G12336 + L-Iduronic acid (R07822, EC 3.2.1.76). Catalysed by L-iduronidase: IDUA.
(4) (GalNAc)2 (GlcA)1 (S)2 <=> (GalNAc)2 (GlcA)1 (S)1. G12336 + H2O <=> G13043 + Sulfate (R07823, EC 3.1.6.12). Catalysed by arylsulfatase B: ARSB (126035665).
(5) (GalNAc)2 (GlcA)1 (S)1 <=> DWA-2. G13043 + H2O <=> DWA-2 + N-Acetylgalactosamine (R07824, EC 3.2.1.35). Catalysed by hyaluronoglucosaminidase: SPAM1 (126044267), 126044271, HYAL2 (126049844), HYAL1 (126049847), HYAL3 (126049885).

## Reaction sequence 56
(1) Acetyl-CoA <=> Malonyl-CoA. ATP + Acetyl-CoA + HCO3- <=> ADP + Orthophosphate + Malonyl-CoA (R00742, EC 6.4.1.2). Catalysed by acetyl-CoA carboxylase / biotin carboxylase 2: ACACB (126041164); acetyl-CoA carboxylase / biotin carboxylase 1: ACACA (126039339).
(2) Malonyl-CoA <=> Malonyl-[acyl-carrier protein]. Malonyl-CoA + Acyl-carrier protein <=> CoA + Malonyl-[acyl-carrier protein] (R01626, EC 2.3.1.39, 2.3.1.85). Catalysed by [acyl-carrier-protein] S-malonyltransferase: MCAT (126047961); fatty acid synthase, animal type: FASN.

Name of this pathway: Metabolic pathways - Astur gentilis (Northern goshawk)
KEGG pathway agen01100
